UDP-N-acetyl-D-glucosamine biosynthesis II in an organism or community that the file does not name
Subsystem of LPlantarum (Anna-cell/mimeco), a genome-scale metabolic model of an organism or community that the file does not name. It holds 12 reactions and 5 genes.

- D-Glucose + ATP → H+ + ADP + D-glucose-6-phosphate in the cytosol. ATP:D-glucose 6-phosphotransferase (EC 2.7.1.1, 2.7.1.2), encoded by WP_003644304.1. KEGG R00299; MetaNetX MNXR100612.
- D-glucose-6-phosphate ⇌ D-fructose-6-phosphate in the cytosol. D-glucose-6-phosphate aldose-ketose-isomerase (EC 5.3.1.9), encoded by WP_068874296.1. KEGG R00771; MetaNetX MNXR106678.
- L-Glutamine + D-fructose-6-phosphate ⇌ L-Glutamate + D-Glucosamine phosphate in the cytosol. L-glutamine:D-fructose-6-phosphate isomerase (deaminating) (EC 2.6.1.16, 5.3.1.19), encoded by WP_003641075.1. KEGG R00768; MetaNetX MNXR106675.
- L-Glutamine + 6-O-phosphonato-beta-D-fructofuranose ⇌ L-Glutamate + D-Glucosamine phosphate in the cytosol. L-glutamine:D-fructose-6-phosphate isomerase (deaminating) (EC 2.6.1.16, 5.3.1.19), encoded by WP_003641075.1.
- Acetyl-CoA + D-Glucosamine phosphate → H+ + CoA + N-Acetyl-D-glucosamine 6-phosphate in the cytosol. Acetyl-CoA:D-glucosamine-6-phosphate N-acetyltransferase (EC 2.3.1.4), encoded by WP_003645630.1. KEGG R02058; MetaNetX MNXR95248.
- N-Acetyl-D-glucosamine 6-phosphate ⇌ N-Acetyl-D-glucosamine1-phosphate in the cytosol. N-Acetyl-D-glucosamine 1-phosphate 1,6-phosphomutase (EC 5.4.2.3, 2.7.5.2), no gene assigned.
- UTP + N-Acetyl-D-glucosamine1-phosphate ⇌ PPi + UDP-N-acetylglucosamine in the cytosol. UTP:N-acetyl-alpha-D-glucosamine-1-phosphate uridylyltransferase (EC 2.7.7.23), encoded by WP_022638208.1.
- beta-D-Glucose 6-phosphate ⇌ D-fructose-6-phosphate in the cytosol. beta-D-Glucose 6-phosphate ketol-isomerase (EC 5.3.1.9), encoded by WP_068874296.1.
- D-glucose-6-phosphate ⇌ beta-D-Glucose 6-phosphate in the cytosol. alpha-D-Glucose 6-phosphate ketol-isomerase (EC 5.3.1.9), encoded by WP_068874296.1.
- beta-D-Glucose + ATP → H+ + ADP + beta-D-Glucose 6-phosphate in the cytosol. ATP:beta-D-glucose 6-phosphotransferase (EC 2.7.1.1, 2.7.1.2), encoded by WP_003644304.1. KEGG R01600; MetaNetX MNXR107081.
- ATP + ALPHA-D-GLUCOSE → H+ + ADP + 6-O-phosphonato-alpha-D-glucopyranose in the cytosol. ATP:alpha-D-glucose 6-phosphotransferase (EC 2.7.1.1, 2.7.1.2), encoded by WP_003644304.1.
- 6-O-phosphonato-alpha-D-glucopyranose ⇌ 6-O-phosphonato-beta-D-fructofuranose in the cytosol. alpha-D-Glucose 6-phosphate ketol-isomerase (EC 5.3.1.9), encoded by WP_068874296.1.

Genes: WP_003644304.1, WP_022638208.1, WP_003641075.1, WP_068874296.1, WP_003645630.1